Pathway: Metabolic pathways - Providencia xihuensis (part 3 of 7)
KEGG pathway pxh01100
Organism: Providencia xihuensis (Prokaryotes > Bacteria > Enterobacteria > Providencia)
Genes are placed on KEGG's reference pathway by orthology. The organism may not use every step.
Only part of this genome's gene assignments is listed here.

UDP-MurNAc biosynthesis, Fru-6P => UDP-MurNAc (module M00995, complete in this genome)
6. UDP-N-acetyl-3-(1-carboxyvinyl)-D-glucosamine <=> UDP-N-acetylmuramate. UDP-N-acetylmuramate + NAD+ <=> UDP-N-acetyl-3-(1-carboxyvinyl)-D-glucosamine + NADH + H+ (R03191, EC 1.3.1.98). Catalysed by UDP-N-acetylmuramate dehydrogenase: murB (ACE2AL_19615). Alternatively: UDP-N-acetylmuramate + NADP+ <=> UDP-N-acetyl-3-(1-carboxyvinyl)-D-glucosamine + NADPH + H+ (R03192, EC 1.3.1.98). Catalysed by UDP-N-acetylmuramate dehydrogenase: murB.

CMP-8eLeg5Ac7Ac biosynthesis, UDP-GlcNAc => CMP-8eLeg5Ac7Ac (module M01008, complete in this genome)
1. UDP-N-acetyl-alpha-D-glucosamine <=> UDP-2-acetamido-2,6-dideoxy-beta-L-arabino-hexos-4-ulose. UDP-N-acetyl-alpha-D-glucosamine <=> UDP-2-acetamido-2,6-dideoxy-beta-L-arabino-hexos-4-ulose + H2O (R09697, EC 4.2.1.115). Catalysed by UDP-N-acetylglucosamine 4,6-dehydratase: ACE2AL_19905.
2. UDP-2-acetamido-2,6-dideoxy-beta-L-arabino-hexos-4-ulose <=> UDP-4-amino-4,6-dideoxy-N-acetyl-beta-L-idosamine. UDP-2-acetamido-2,6-dideoxy-beta-L-arabino-hexos-4-ulose + L-Glutamate <=> UDP-4-amino-4,6-dideoxy-N-acetyl-beta-L-idosamine + 2-Oxoglutarate (R12606, EC 2.6.1.-). Catalysed by UDP-4-amino-4,6-dideoxy-N-acetyl-beta-L-idosamine transaminase / UDP-N-acetylbacillosamine transaminase: ACE2AL_19910.
3. UDP-4-amino-4,6-dideoxy-N-acetyl-beta-L-idosamine <=> UDP-2,4-diacetamido-2,4,6-trideoxy-beta-L-idose. UDP-4-amino-4,6-dideoxy-N-acetyl-beta-L-idosamine + Acetyl-CoA <=> UDP-2,4-diacetamido-2,4,6-trideoxy-beta-L-idose + CoA (R12561, EC 2.3.1.-). Catalysed by UDP-4-amino-4,6-dideoxy-N-acetyl-beta-L-idosamine acetyltransferase: ACE2AL_19925.
4. UDP-2,4-diacetamido-2,4,6-trideoxy-beta-L-idose <=> UDP-2,4-diacetamido-2,4,6-trideoxy-beta-L-gulose (R12563, EC 5.1.3.-). Catalysed by UDP-2,4-diacetamido-2,4,6-trideoxy-beta-L-idose 2-epimerase: neuC (ACE2AL_19915).
5. UDP-2,4-diacetamido-2,4,6-trideoxy-beta-L-gulose <=> 2,4-Diacetamido-2,4,6-trideoxy-beta-L-gulose. UDP-2,4-diacetamido-2,4,6-trideoxy-beta-L-gulose + H2O <=> 2,4-Diacetamido-2,4,6-trideoxy-beta-L-gulose + UDP (R12564, EC 3.6.1.-). Catalysed by UDP-2,4-diacetamido-2,4,6-trideoxy-beta-L-gulopyranose hydrolase / UDP-2-acetamido-4-(D-alanylamino)-2,4,6-trideoxy-alpha-D-mannopyranose hydrolase: ACE2AL_19930.
6. 2,4-Diacetamido-2,4,6-trideoxy-beta-L-gulose <=> 5,7-Diacetamido-3,5,7,9-tetradeoxy-L-glycero-D-galacto-non-2-ulosonic acid. 2,4-Diacetamido-2,4,6-trideoxy-beta-L-gulose + Phosphoenolpyruvate + H2O <=> 5,7-Diacetamido-3,5,7,9-tetradeoxy-L-glycero-D-galacto-non-2-ulosonic acid + Orthophosphate (R12565, EC 2.5.1.-). Catalysed by 2,4-diacetamido-2,4,6-trideoxy-beta-L-gulose transferase: neuB (ACE2AL_19920).
7. 5,7-Diacetamido-3,5,7,9-tetradeoxy-L-glycero-D-galacto-non-2-ulosonic acid <=> CMP-5,7-diacetamido-3,5,7,9-tetradeoxy-L-glycero-D-galacto-non-2-ulosonic acid. CTP + 5,7-Diacetamido-3,5,7,9-tetradeoxy-L-glycero-D-galacto-non-2-ulosonic acid <=> CMP-5,7-diacetamido-3,5,7,9-tetradeoxy-L-glycero-D-galacto-non-2-ulosonic acid + Diphosphate (R12568, EC 2.7.7.-). Catalysed by N,N'-diacetyl-8-epilegionaminate cytidylyltransferase: ACE2AL_19940.

Methylcitrate cycle (module M00982, complete in this genome)
1. Oxaloacetate + Propanoyl-CoA <=> 2-Methylcitrate. 2-Methylcitrate + CoA <=> Propanoyl-CoA + Oxaloacetate + H2O (R00931, EC 2.3.3.5). Catalysed by 2-methylcitrate synthase: prpC.
2. 2-Methylcitrate <=> 2-Methyl-trans-aconitate. Reaction R11263.
3. 2-Methyl-trans-aconitate <=> (Z)-But-2-ene-1,2,3-tricarboxylate. Reaction R11264.
4. (Z)-But-2-ene-1,2,3-tricarboxylate <=> (2S,3R)-3-Hydroxybutane-1,2,3-tricarboxylate. (2S,3R)-3-Hydroxybutane-1,2,3-tricarboxylate <=> (Z)-But-2-ene-1,2,3-tricarboxylate + H2O (R04425, EC 4.2.1.99). Catalysed by aconitate hydratase 2 / 2-methylisocitrate dehydratase: acnB; aconitate hydratase A / 2-methylisocitrate dehydratase: acnA.
5. (2S,3R)-3-Hydroxybutane-1,2,3-tricarboxylate <=> Succinate. (2S,3R)-3-Hydroxybutane-1,2,3-tricarboxylate <=> Pyruvate + Succinate (R00409, EC 4.1.3.30). Catalysed by isocitrate/methylisocitrate lyase: aceA (ACE2AL_02000); methylisocitrate lyase: prpB (ACE2AL_06890).
6. Succinate <=> Fumarate. Quinone + Succinate <=> Hydroquinone + Fumarate (R02164, EC 1.3.5.1). Catalysed by succinate dehydrogenase flavoprotein subunit: sdhA (ACE2AL_15110); succinate dehydrogenase cytochrome b subunit: sdhC (ACE2AL_15120); succinate dehydrogenase membrane anchor subunit: sdhD (ACE2AL_15115); succinate dehydrogenase flavoprotein subunit: frdA (ACE2AL_17320); succinate dehydrogenase subunit C: frdC (ACE2AL_17330); succinate dehydrogenase subunit D: frdD (ACE2AL_17335).
7. Fumarate <=> (S)-Malate. (S)-Malate <=> Fumarate + H2O (R01082, EC 4.2.1.2). Catalysed by fumarate hydratase, class II: fumC (ACE2AL_10270).
8. (S)-Malate <=> Oxaloacetate. (S)-Malate + NAD+ <=> Oxaloacetate + NADH + H+ (R00342, EC 1.1.1.37). Catalysed by malate dehydrogenase: mdh (ACE2AL_18780). Alternatively: (S)-Malate + Quinone <=> Oxaloacetate + Hydroquinone (R00361, EC 1.1.5.4). Catalysed by malate dehydrogenase (quinone): mqo (ACE2AL_18870).

Shikimate pathway, phosphoenolpyruvate + erythrose-4P => chorismate (module M00022, complete in this genome)
1. Phosphoenolpyruvate + D-Erythrose 4-phosphate <=> 2-Dehydro-3-deoxy-D-arabino-heptonate 7-phosphate. Reaction R01826.
2. 2-Dehydro-3-deoxy-D-arabino-heptonate 7-phosphate <=> 3-Dehydroquinate. 2-Dehydro-3-deoxy-D-arabino-heptonate 7-phosphate <=> 3-Dehydroquinate + Orthophosphate (R03083, EC 4.2.3.4). Catalysed by 3-dehydroquinate synthase: aroB (ACE2AL_00380).
3. 3-Dehydroquinate <=> 3-Dehydroshikimate. 3-Dehydroquinate <=> 3-Dehydroshikimate + H2O (R03084, EC 4.2.1.10). Catalysed by 3-dehydroquinate dehydratase II: aroQ (ACE2AL_17065).
4. 3-Dehydroshikimate <=> Shikimate. Shikimate + NADP+ <=> 3-Dehydroshikimate + NADPH + H+ (R02413, EC 1.1.1.25). Catalysed by shikimate dehydrogenase: aroE (ACE2AL_19375).
5. Shikimate <=> Shikimate 3-phosphate. ATP + Shikimate <=> ADP + Shikimate 3-phosphate (R02412, EC 2.7.1.71). Catalysed by shikimate kinase: aroK (ACE2AL_00385), aroL (ACE2AL_04455).
6. Shikimate 3-phosphate <=> 5-O-(1-Carboxyvinyl)-3-phosphoshikimate. Phosphoenolpyruvate + Shikimate 3-phosphate <=> Orthophosphate + 5-O-(1-Carboxyvinyl)-3-phosphoshikimate (R03460, EC 2.5.1.19). Catalysed by 3-phosphoshikimate 1-carboxyvinyltransferase: aroA (ACE2AL_14145).
7. 5-O-(1-Carboxyvinyl)-3-phosphoshikimate <=> Chorismate. 5-O-(1-Carboxyvinyl)-3-phosphoshikimate <=> Chorismate + Orthophosphate (R01714, EC 4.2.3.5). Catalysed by chorismate synthase: aroC (ACE2AL_08165).

Riboflavin biosynthesis, plants and bacteria, GTP => riboflavin/FMN/FAD (module M00125, complete in this genome)
1. GTP <=> 2,5-Diamino-6-(5-phospho-D-ribosylamino)pyrimidin-4(3H)-one. GTP + 4 H2O <=> Formate + 2,5-Diamino-6-(5-phospho-D-ribosylamino)pyrimidin-4(3H)-one + 2 Orthophosphate (R00425, EC 3.5.4.25). Catalysed by GTP cyclohydrolase II: ribA (ACE2AL_10165).
2. 2,5-Diamino-6-(5-phospho-D-ribosylamino)pyrimidin-4(3H)-one <=> 5-Amino-6-(5'-phosphoribosylamino)uracil. 2,5-Diamino-6-(5-phospho-D-ribosylamino)pyrimidin-4(3H)-one + H2O <=> 5-Amino-6-(5'-phosphoribosylamino)uracil + Ammonia (R03459, EC 3.5.4.26). Catalysed by diaminohydroxyphosphoribosylaminopyrimidine deaminase / 5-amino-6-(5-phosphoribosylamino)uracil reductase: ribD (ACE2AL_03420).
3. 5-Amino-6-(5'-phosphoribosylamino)uracil <=> 5-Amino-6-(5'-phospho-D-ribitylamino)uracil. 5-Amino-6-(5'-phospho-D-ribitylamino)uracil + NADP+ <=> 5-Amino-6-(5'-phosphoribosylamino)uracil + NADPH + H+ (R03458, EC 1.1.1.193). Catalysed by diaminohydroxyphosphoribosylaminopyrimidine deaminase / 5-amino-6-(5-phosphoribosylamino)uracil reductase: ribD.
4. 5-Amino-6-(5'-phospho-D-ribitylamino)uracil <=> 5-Amino-6-(1-D-ribitylamino)uracil. 5-Amino-6-(5'-phospho-D-ribitylamino)uracil + H2O <=> 5-Amino-6-(1-D-ribitylamino)uracil + Orthophosphate (R07280, EC 3.1.3.104). Catalysed by FMN hydrolase / 5-amino-6-(5-phospho-D-ribitylamino)uracil phosphatase: yigB (ACE2AL_19105).
5. New starting compound: D-Ribulose 5-phosphate <=> L-3,4-Dihydroxybutan-2-one 4-phosphate. D-Ribulose 5-phosphate <=> L-3,4-Dihydroxybutan-2-one 4-phosphate + Formate (R07281, EC 4.1.99.12). Catalysed by 3,4-dihydroxy 2-butanone 4-phosphate synthase: ribB (ACE2AL_16045).
6. 5-Amino-6-(1-D-ribitylamino)uracil + L-3,4-Dihydroxybutan-2-one 4-phosphate <=> 6,7-Dimethyl-8-(D-ribityl)lumazine. 5-Amino-6-(1-D-ribitylamino)uracil + L-3,4-Dihydroxybutan-2-one 4-phosphate <=> 6,7-Dimethyl-8-(D-ribityl)lumazine + 2 H2O + Orthophosphate (R04457, EC 2.5.1.78). Catalysed by 6,7-dimethyl-8-ribityllumazine synthase: ribE (ACE2AL_03425).
7. 6,7-Dimethyl-8-(D-ribityl)lumazine <=> Riboflavin. Reaction R00066.
8. Riboflavin <=> FMN. Reaction R00549.
9. FMN <=> FAD. Reaction R00161.

De novo pyrimidine biosynthesis, glutamine (+ PRPP) => UMP (module M00051, complete in this genome)
1. L-Glutamine <=> Carbamoyl phosphate. 2 ATP + L-Glutamine + HCO3- + H2O <=> 2 ADP + Orthophosphate + L-Glutamate + Carbamoyl phosphate (R00575, EC 6.3.5.5). Catalysed by carbamoyl-phosphate synthase large subunit: carB (ACE2AL_03255); carbamoyl-phosphate synthase small subunit: carA (ACE2AL_03250).
2. Carbamoyl phosphate <=> N-Carbamoyl-L-aspartate. Carbamoyl phosphate + L-Aspartate <=> Orthophosphate + N-Carbamoyl-L-aspartate (R01397, EC 2.1.3.2). Catalysed by aspartate carbamoyltransferase catalytic subunit: pyrB (ACE2AL_18530); aspartate carbamoyltransferase regulatory subunit: pyrI (ACE2AL_18535).
3. N-Carbamoyl-L-aspartate <=> (S)-Dihydroorotate. (S)-Dihydroorotate + H2O <=> N-Carbamoyl-L-aspartate (R01993, EC 3.5.2.3). Catalysed by dihydroorotase: ACE2AL_16780.
4. (S)-Dihydroorotate <=> Orotate. (S)-Dihydroorotate + Quinone <=> Orotate + Hydroquinone (R01868, EC 1.3.5.2). Catalysed by dihydroorotate dehydrogenase: pyrD (ACE2AL_14015).
5. Orotate + 5-Phospho-alpha-D-ribose 1-diphosphate <=> Orotidine 5'-phosphate. Orotidine 5'-phosphate + Diphosphate <=> Orotate + 5-Phospho-alpha-D-ribose 1-diphosphate (R01870, EC 2.4.2.10). Catalysed by orotate phosphoribosyltransferase: pyrE (ACE2AL_20160).
6. Orotidine 5'-phosphate <=> UMP. Orotidine 5'-phosphate <=> UMP + CO2 (R00965, EC 4.1.1.23). Catalysed by orotidine-5'-phosphate decarboxylase: pyrF (ACE2AL_10185).

Citrate cycle, second carbon oxidation, 2-oxoglutarate => oxaloacetate (module M00011, complete in this genome)
1. 2-Oxoglutarate + Enzyme N6-(lipoyl)lysine => [Dihydrolipoyllysine-residue succinyltransferase] S-succinyldihydrolipoyllysine. 2-Oxoglutarate + Thiamin diphosphate <=> 3-Carboxy-1-hydroxypropyl-ThPP + CO2 (R00621, EC 1.2.4.2). Catalysed by 2-oxoglutarate dehydrogenase E1 component: sucA (ACE2AL_15100). Then: 3-Carboxy-1-hydroxypropyl-ThPP + Enzyme N6-(lipoyl)lysine <=> [Dihydrolipoyllysine-residue succinyltransferase] S-succinyldihydrolipoyllysine + Thiamin diphosphate (R03316, EC 1.2.4.2). Catalysed by 2-oxoglutarate dehydrogenase E1 component: sucA. Alternatively: 2-Oxoglutarate + Enzyme N6-(lipoyl)lysine <=> [Dihydrolipoyllysine-residue succinyltransferase] S-succinyldihydrolipoyllysine + CO2 (R01700, EC 1.2.4.2). Catalysed by 2-oxoglutarate dehydrogenase E1 component: sucA.
2. [Dihydrolipoyllysine-residue succinyltransferase] S-succinyldihydrolipoyllysine => Succinyl-CoA + Enzyme N6-(dihydrolipoyl)lysine. Succinyl-CoA + Enzyme N6-(dihydrolipoyl)lysine <=> CoA + [Dihydrolipoyllysine-residue succinyltransferase] S-succinyldihydrolipoyllysine (R02570, EC 2.3.1.61). Catalysed by 2-oxoglutarate dehydrogenase E2 component (dihydrolipoamide succinyltransferase): odhB (ACE2AL_15095).
3. Enzyme N6-(dihydrolipoyl)lysine <=> Enzyme N6-(lipoyl)lysine. Enzyme N6-(dihydrolipoyl)lysine + NAD+ <=> Enzyme N6-(lipoyl)lysine + NADH + H+ (R07618, EC 1.8.1.4). Catalysed by dihydrolipoyl dehydrogenase: lpdA (ACE2AL_06615).
4. Succinyl-CoA <=> Succinate. ATP + Succinate + CoA <=> ADP + Orthophosphate + Succinyl-CoA (R00405, EC 6.2.1.5). Catalysed by succinyl-CoA synthetase alpha subunit: sucD (ACE2AL_15085); succinyl-CoA synthetase beta subunit: sucC (ACE2AL_15090).
5. Succinate <=> Fumarate. Reaction R02164 (sdhA, sdhC, sdhD, frdA, frdC, frdD), as in step 6 of module M00982.
6. Fumarate <=> (S)-Malate. Reaction R01082 (fumC), as in step 7 of module M00982.
7. (S)-Malate <=> Oxaloacetate. Reaction R00342 (mdh), as in step 8 of module M00982. Alternatively: Reaction R00361 (mqo), as in step 8 of module M00982.

Glyoxylate cycle (module M00012, complete in this genome)
1. Acetyl-CoA + Oxaloacetate <=> Citrate. Reaction R00351 (prpC), as in step 1 of module M00010.
2. Citrate <=> cis-Aconitate. Reaction R01325 (acnB, acnA), as in step 2 of module M00010.
3. cis-Aconitate <=> Isocitrate. Reaction R01900 (acnB, acnA), as in step 2 of module M00010.
4. Isocitrate <=> Glyoxylate. Isocitrate <=> Succinate + Glyoxylate (R00479, EC 4.1.3.1). Catalysed by isocitrate/methylisocitrate lyase: aceA.
5. Acetyl-CoA + Glyoxylate <=> (S)-Malate. (S)-Malate + CoA <=> Acetyl-CoA + H2O + Glyoxylate (R00472, EC 2.3.3.9). Catalysed by malate synthase: aceB (ACE2AL_01995).
6. (S)-Malate <=> Oxaloacetate. Reaction R00342 (mdh), as in step 8 of module M00982.

Threonine biosynthesis, aspartate => homoserine => threonine (module M00018, complete in this genome)
1. L-Aspartate <=> 4-Phospho-L-aspartate. Reaction R00480 (lysC, thrA), as in step 1 of module M00016.
2. 4-Phospho-L-aspartate <=> L-Aspartate 4-semialdehyde. Reaction R02291 (asd), as in step 2 of module M00016.
3. L-Aspartate 4-semialdehyde <=> L-Homoserine. L-Homoserine + NAD+ <=> L-Aspartate 4-semialdehyde + NADH + H+ (R01773, EC 1.1.1.3). Catalysed by bifunctional aspartokinase / homoserine dehydrogenase 1: thrA. Alternatively: L-Homoserine + NADP+ <=> L-Aspartate 4-semialdehyde + NADPH + H+ (R01775, EC 1.1.1.3). Catalysed by bifunctional aspartokinase / homoserine dehydrogenase 1: thrA.
4. L-Homoserine <=> O-Phospho-L-homoserine. ATP + L-Homoserine <=> ADP + O-Phospho-L-homoserine (R01771, EC 2.7.1.39). Catalysed by homoserine kinase: thrB (ACE2AL_03105).
5. O-Phospho-L-homoserine <=> L-Threonine. O-Phospho-L-homoserine + H2O <=> L-Threonine + Orthophosphate (R01466, EC 4.2.3.1). Catalysed by threonine synthase: thrC (ACE2AL_03110).

Guanine ribonucleotide biosynthesis, IMP => GDP,GTP (module M00050, complete in this genome)
1. IMP <=> Xanthosine 5'-phosphate. IMP + NAD+ + H2O <=> Xanthosine 5'-phosphate + NADH + H+ (R01130, EC 1.1.1.205). Catalysed by IMP dehydrogenase: guaB (ACE2AL_09560).
2. Xanthosine 5'-phosphate <=> GMP. ATP + Xanthosine 5'-phosphate + Ammonia <=> AMP + Diphosphate + GMP (R01230, EC 6.3.5.2). Catalysed by GMP synthase (glutamine-hydrolysing): guaA (ACE2AL_09565). Alternatively: ATP + Xanthosine 5'-phosphate + L-Glutamine + H2O <=> AMP + Diphosphate + GMP + L-Glutamate (R01231, EC 6.3.5.2). Catalysed by GMP synthase (glutamine-hydrolysing): guaA.
3. GMP <=> GDP. ATP + GMP <=> ADP + GDP (R00332, EC 2.7.4.8). Catalysed by guanylate kinase: gmk (ACE2AL_01370).
4. GDP <=> GTP. ATP + GDP <=> ADP + GTP (R00330, EC 2.7.4.6). Catalysed by nucleoside-diphosphate kinase: ndk.

Pyrimidine ribonucleotide biosynthesis, UMP => UDP/UTP,CDP/CTP (module M00052, complete in this genome)
1. UMP <=> UDP. ATP + UMP <=> ADP + UDP (R00158, EC 2.7.4.22). Catalysed by uridylate kinase: pyrH (ACE2AL_15715).
2. UDP <=> UTP. ATP + UDP <=> ADP + UTP (R00156, EC 2.7.4.6). Catalysed by nucleoside-diphosphate kinase: ndk.
3. UTP <=> CTP. ATP + UTP + Ammonia <=> ADP + Orthophosphate + CTP (R00571, EC 6.3.4.2). Catalysed by CTP synthase: pyrG (ACE2AL_05170). Alternatively: ATP + UTP + L-Glutamine + H2O <=> ADP + Orthophosphate + CTP + L-Glutamate (R00573, EC 6.3.4.2). Catalysed by CTP synthase: pyrG.
4. CTP <=> CDP. ATP + CDP <=> ADP + CTP (R00570, EC 2.7.4.6). Catalysed by nucleoside-diphosphate kinase: ndk.

ADP-LDmanHep biosynthesis, sedoheptulose-7P => ADP-LDmanHep (module M00064, complete in this genome)
1. Sedoheptulose 7-phosphate <=> D-glycero-beta-D-manno-Heptose 7-phosphate (R05645, EC 5.3.1.28). Catalysed by D-sedoheptulose 7-phosphate isomerase: lpcA (ACE2AL_04350).
2. D-glycero-beta-D-manno-Heptose 7-phosphate <=> D-glycero-beta-D-manno-Heptose 1,7-bisphosphate. ATP + D-glycero-beta-D-manno-Heptose 7-phosphate <=> ADP + D-glycero-beta-D-manno-Heptose 1,7-bisphosphate (R05646, EC 2.7.1.167). Catalysed by D-beta-D-heptose 7-phosphate kinase / D-beta-D-heptose 1-phosphate adenosyltransferase: hldE (ACE2AL_16070).
3. D-glycero-beta-D-manno-Heptose 1,7-bisphosphate <=> D-glycero-beta-D-manno-Heptose 1-phosphate. D-glycero-beta-D-manno-Heptose 1,7-bisphosphate + H2O <=> D-glycero-beta-D-manno-Heptose 1-phosphate + Orthophosphate (R05647, EC 3.1.3.82). Catalysed by D-glycero-D-manno-heptose 1,7-bisphosphate phosphatase: gmhB (ACE2AL_15560).
4. D-glycero-beta-D-manno-Heptose 1-phosphate <=> ADP-D-glycero-beta-D-manno-heptose. ATP + D-glycero-beta-D-manno-Heptose 1-phosphate <=> Diphosphate + ADP-D-glycero-beta-D-manno-heptose (R05644, EC 2.7.7.70). Catalysed by D-beta-D-heptose 7-phosphate kinase / D-beta-D-heptose 1-phosphate adenosyltransferase: hldE.
5. ADP-D-glycero-beta-D-manno-heptose <=> ADP-L-glycero-beta-D-manno-heptose (R05176, EC 5.1.3.20). Catalysed by ADP-L-glycero-D-manno-heptose 6-epimerase: rfaD (ACE2AL_20050).

Biotin biosynthesis, pimeloyl-ACP/CoA => biotin (module M00123, complete in this genome)
1. Pimeloyl-[acyl-carrier protein] <=> 8-Amino-7-oxononanoate. Pimeloyl-[acyl-carrier protein] + L-Alanine <=> 8-Amino-7-oxononanoate + Acyl-carrier protein + CO2 (R10124, EC 2.3.1.47). Catalysed by 8-amino-7-oxononanoate synthase: bioF (ACE2AL_14900).
2. New starting compound: Pimeloyl-CoA <=> 8-Amino-7-oxononanoate. Pimeloyl-CoA + L-Alanine <=> 8-Amino-7-oxononanoate + CoA + CO2 (R03210, EC 2.3.1.47). Catalysed by 8-amino-7-oxononanoate synthase: bioF.
3. 8-Amino-7-oxononanoate <=> 7,8-Diaminononanoate. S-Adenosyl-L-methionine + 8-Amino-7-oxononanoate <=> S-Adenosyl-4-methylthio-2-oxobutanoate + 7,8-Diaminononanoate (R03231, EC 2.6.1.62). Catalysed by adenosylmethionine---8-amino-7-oxononanoate aminotransferase: bioA (ACE2AL_14910).
4. 7,8-Diaminononanoate <=> Dethiobiotin. ATP + 7,8-Diaminononanoate + CO2 <=> ADP + Orthophosphate + Dethiobiotin (R03182, EC 6.3.3.3). Catalysed by dethiobiotin synthetase: bioD (ACE2AL_10300), bioD (ACE2AL_14890).
5. Dethiobiotin <=> Biotin. Dethiobiotin + Sulfur donor + 2 S-Adenosyl-L-methionine + 2 e- + 2 H+ <=> Biotin + 2 L-Methionine + 2 5'-Deoxyadenosine (R01078, EC 2.8.1.6). Catalysed by biotin synthase: bioB (ACE2AL_14905).

Pyrimidine deoxyribonucleotide biosynthesis, UDP => dTTP (module M00938, complete in this genome)
1. UDP <=> dUDP. Reaction R02018 (nrdA, nrdE, nrdB, nrdF), as in step 7 of module M00053.
2. dUDP <=> dUTP. Reaction R02331 (ndk), as in step 8 of module M00053.
3. dUTP <=> dUMP. dUTP + H2O <=> dUMP + Diphosphate (R02100, EC 3.6.1.23). Catalysed by dUTP diphosphatase: dut (ACE2AL_20150).
4. dUMP <=> dTMP. Reaction R02101 or R06613.
5. dTMP <=> dTDP. ATP + dTMP <=> ADP + dTDP (R02094, EC 2.7.4.9). Catalysed by dTMP kinase: tmk (ACE2AL_08970).
6. dTDP <=> dTTP. ATP + dTDP <=> ADP + dTTP (R02093, EC 2.7.4.6). Catalysed by nucleoside-diphosphate kinase: ndk.

Tryptophan biosynthesis, chorismate => tryptophan (module M00023, complete in this genome)
1. Chorismate <=> Anthranilate. Chorismate + Ammonia <=> Anthranilate + Pyruvate + H2O (R00985, EC 4.1.3.27). Catalysed by anthranilate synthase component II: ACE2AL_10055. Alternatively: Chorismate + L-Glutamine <=> Anthranilate + Pyruvate + L-Glutamate (R00986, EC 4.1.3.27). Catalysed by anthranilate synthase component II: ACE2AL_10055.
2. Anthranilate <=> N-(5-Phospho-D-ribosyl)anthranilate. N-(5-Phospho-D-ribosyl)anthranilate + Diphosphate <=> Anthranilate + 5-Phospho-alpha-D-ribose 1-diphosphate (R01073, EC 2.4.2.18). Catalysed by anthranilate phosphoribosyltransferase: trpD (ACE2AL_10050).
3. N-(5-Phospho-D-ribosyl)anthranilate <=> 1-(2-Carboxyphenylamino)-1-deoxy-D-ribulose 5-phosphate. Reaction R03509.
4. 1-(2-Carboxyphenylamino)-1-deoxy-D-ribulose 5-phosphate <=> Indoleglycerol phosphate. Reaction R03508.
5. Indoleglycerol phosphate <=> L-Tryptophan. L-Serine + Indoleglycerol phosphate <=> L-Tryptophan + D-Glyceraldehyde 3-phosphate + H2O (R02722, EC 4.2.1.20). Catalysed by tryptophan synthase alpha chain: trpA (ACE2AL_10035).

CMP-KDO biosynthesis, ribulose-5P => CMP-KDO (module M00063, complete in this genome)
1. D-Ribulose 5-phosphate <=> D-Arabinose 5-phosphate. D-Arabinose 5-phosphate <=> D-Ribulose 5-phosphate (R01530, EC 5.3.1.13). Catalysed by arabinose-5-phosphate isomerase: kdsD (ACE2AL_16925).
2. D-Arabinose 5-phosphate <=> 3-Deoxy-D-manno-octulosonate 8-phosphate. 3-Deoxy-D-manno-octulosonate 8-phosphate + Orthophosphate <=> Phosphoenolpyruvate + D-Arabinose 5-phosphate + H2O (R03254, EC 2.5.1.55). Catalysed by 2-dehydro-3-deoxyphosphooctonate aldolase (KDO 8-P synthase): kdsA (ACE2AL_11555).
3. 3-Deoxy-D-manno-octulosonate 8-phosphate <=> 3-Deoxy-D-manno-octulosonate. 3-Deoxy-D-manno-octulosonate 8-phosphate + H2O <=> 3-Deoxy-D-manno-octulosonate + Orthophosphate (R03350, EC 3.1.3.45). Catalysed by 3-deoxy-D-manno-octulosonate 8-phosphate phosphatase (KDO 8-P phosphatase): kdsC (ACE2AL_16930).
4. 3-Deoxy-D-manno-octulosonate <=> CMP-3-deoxy-D-manno-octulosonate. CTP + 3-Deoxy-D-manno-octulosonate <=> Diphosphate + CMP-3-deoxy-D-manno-octulosonate (R03351, EC 2.7.7.38). Catalysed by 3-deoxy-manno-octulosonate cytidylyltransferase (CMP-KDO synthetase): kdsB (ACE2AL_14095).

Pantothenate biosynthesis, valine/L-aspartate => pantothenate (module M00119, complete in this genome)
1. L-Valine <=> 3-Methyl-2-oxobutanoic acid. Reaction R01214.
2. 3-Methyl-2-oxobutanoic acid <=> 2-Dehydropantoate. 5,10-Methylenetetrahydrofolate + 3-Methyl-2-oxobutanoic acid + H2O <=> Tetrahydrofolate + 2-Dehydropantoate (R01226, EC 2.1.2.11). Catalysed by 3-methyl-2-oxobutanoate hydroxymethyltransferase: panB (ACE2AL_05095).
3. 2-Dehydropantoate <=> (R)-Pantoate. (R)-Pantoate + NADP+ <=> 2-Dehydropantoate + NADPH + H+ (R02472, EC 1.1.1.169). Catalysed by 2-dehydropantoate 2-reductase: panE (ACE2AL_03540).
4. New starting compound: L-Aspartate <=> beta-Alanine. L-Aspartate <=> beta-Alanine + CO2 (R00489, EC 4.1.1.11). Catalysed by aspartate 1-decarboxylase: panD (ACE2AL_05085).
5. (R)-Pantoate + beta-Alanine <=> Pantothenate. ATP + (R)-Pantoate + beta-Alanine <=> AMP + Diphosphate + Pantothenate (R02473, EC 6.3.2.1). Catalysed by pantoate--beta-alanine ligase: panC (ACE2AL_05090).

Glycine cleavage system (module M00621, complete in this genome)
1. Glycine + Lipoylprotein <=> [Protein]-S8-aminomethyldihydrolipoyllysine + CO2 (R03425, EC 1.4.4.2). Catalysed by glycine cleavage system P protein (glycine dehydrogenase): gcvP (ACE2AL_06775).
2. [Protein]-S8-aminomethyldihydrolipoyllysine + Tetrahydrofolate <=> Dihydrolipoylprotein + 5,10-Methylenetetrahydrofolate + Ammonia (R04125, EC 2.1.2.10). Catalysed by glycine cleavage system T protein (aminomethyltransferase): gcvT (ACE2AL_06765).
3. Dihydrolipoylprotein <=> Lipoylprotein. Dihydrolipoylprotein + NAD+ <=> Lipoylprotein + NADH + H+ (R03815, EC 1.8.1.4). Catalysed by dihydrolipoyl dehydrogenase: lpdA.
4. From the substrate of step 2: Glycine + Tetrahydrofolate <=> Ammonia + 5,10-Methylenetetrahydrofolate. Glycine + Tetrahydrofolate + NAD+ <=> 5,10-Methylenetetrahydrofolate + Ammonia + CO2 + NADH + H+ (R01221, EC 1.4.1.27). Catalysed by glycine cleavage system P protein (glycine dehydrogenase): gcvP; dihydrolipoyl dehydrogenase: lpdA; glycine cleavage system T protein (aminomethyltransferase): gcvT; glycine cleavage system H protein: gcvH (ACE2AL_06770).

Leucine biosynthesis, 2-oxoisovalerate => 2-oxoisocaproate (module M00432, complete in this genome)
1. 3-Methyl-2-oxobutanoic acid + Acetyl-CoA <=> alpha-Isopropylmalate. alpha-Isopropylmalate + CoA <=> Acetyl-CoA + 3-Methyl-2-oxobutanoic acid + H2O (R01213, EC 2.3.3.13). Catalysed by 2-isopropylmalate synthase: leuA (ACE2AL_06430).
2. alpha-Isopropylmalate => (2R,3S)-3-Isopropylmalate. alpha-Isopropylmalate <=> 2-Isopropylmaleate + H2O (R03968, EC 4.2.1.33). Catalysed by 3-isopropylmalate/(R)-2-methylmalate dehydratase large subunit: leuC (ACE2AL_06420); 3-isopropylmalate/(R)-2-methylmalate dehydratase small subunit: leuD (ACE2AL_06415). Then: (2R,3S)-3-Isopropylmalate <=> 2-Isopropylmaleate + H2O (R04001, EC 4.2.1.33). Catalysed by 3-isopropylmalate/(R)-2-methylmalate dehydratase large subunit: leuC; 3-isopropylmalate/(R)-2-methylmalate dehydratase small subunit: leuD.
3. (2R,3S)-3-Isopropylmalate <=> 4-Methyl-2-oxopentanoate. (2R,3S)-3-Isopropylmalate + NAD+ <=> (2S)-2-Isopropyl-3-oxosuccinate + NADH + H+ (R04426, EC 1.1.1.85). Catalysed by 3-isopropylmalate dehydrogenase: leuB (ACE2AL_06425). Then: 4-Methyl-2-oxopentanoate + CO2 <=> (2S)-2-Isopropyl-3-oxosuccinate (R01652). Non-enzymatic.

Lipoic acid biosynthesis, plants and bacteria, octanoyl-ACP => dihydrolipoyl-E2/H (module M00881, complete in this genome)
1. Octanoyl-[acp] <=> [Lipoyl-carrier protein E2]-N6-octanoyl-L-lysine. Octanoyl-[acp] + Lipoyl-carrier protein E2 <=> [Lipoyl-carrier protein E2]-N6-octanoyl-L-lysine + Acyl-carrier protein (R12427, EC 2.3.1.181). Catalysed by lipoyl(octanoyl) transferase: lipB (ACE2AL_15410).
2. [Lipoyl-carrier protein E2]-N6-octanoyl-L-lysine <=> Enzyme N6-(dihydrolipoyl)lysine. [Lipoyl-carrier protein E2]-N6-octanoyl-L-lysine + [Fe-S] cluster scaffold protein carrying a [4Fe-4S]2+ cluster + 2 S-Adenosyl-L-methionine + 2 Reduced [2Fe-2S] ferredoxin + 8 H+ <=> Enzyme N6-(dihydrolipoyl)lysine + [Fe-S] cluster scaffold protein + 2 Hydrogen sulfide + 4 Fe2+ + 2 L-Methionine + 2 5'-Deoxyadenosine + 2 Oxidized [2Fe-2S] ferredoxin (R12423, EC 2.8.1.8). Catalysed by lipoyl synthase: lipA (ACE2AL_15415).
3. From the substrate of step 1: Octanoyl-[acp] <=> [Glycine cleavage system H]-N6-octanoyl-L-lysine. Octanoyl-[acp] + Glycine cleavage system H <=> [Glycine cleavage system H]-N6-octanoyl-L-lysine + Acyl-carrier protein (R12428, EC 2.3.1.181). Catalysed by lipoyl(octanoyl) transferase: lipB.
4. [Glycine cleavage system H]-N6-octanoyl-L-lysine <=> Dihydrolipoylprotein. [Glycine cleavage system H]-N6-octanoyl-L-lysine + [Fe-S] cluster scaffold protein carrying a [4Fe-4S]2+ cluster + 2 S-Adenosyl-L-methionine + 2 Reduced [2Fe-2S] ferredoxin + 8 H+ <=> Dihydrolipoylprotein + [Fe-S] cluster scaffold protein + 2 Hydrogen sulfide + 4 Fe2+ + 2 L-Methionine + 2 5'-Deoxyadenosine + 2 Oxidized [2Fe-2S] ferredoxin (R12424, EC 2.8.1.8). Catalysed by lipoyl synthase: lipA.

Thiamine salvage pathway, HMP/HET => TMP (module M00899, complete in this genome)
1. 5-(2-Hydroxyethyl)-4-methylthiazole <=> 4-Methyl-5-(2-phosphooxyethyl)thiazole. ATP + 5-(2-Hydroxyethyl)-4-methylthiazole <=> ADP + 4-Methyl-5-(2-phosphooxyethyl)thiazole (R04448, EC 2.7.1.50). Catalysed by hydroxyethylthiazole kinase: thiM (ACE2AL_20220).
2. New starting compound: 4-Amino-5-hydroxymethyl-2-methylpyrimidine <=> 4-Amino-2-methyl-5-(phosphooxymethyl)pyrimidine. ATP + 4-Amino-5-hydroxymethyl-2-methylpyrimidine <=> ADP + 4-Amino-2-methyl-5-(phosphooxymethyl)pyrimidine (R03471, EC 2.7.1.49). Catalysed by hydroxymethylpyrimidine/phosphomethylpyrimidine kinase: thiD.
3. 4-Amino-2-methyl-5-(phosphooxymethyl)pyrimidine <=> 4-Amino-5-hydroxymethyl-2-methylpyrimidine diphosphate. Reaction R04509 (thiD), as in step 7 of module M00127.
4. 4-Amino-5-hydroxymethyl-2-methylpyrimidine diphosphate + 4-Methyl-5-(2-phosphooxyethyl)thiazole <=> Thiamin monophosphate. 4-Amino-5-hydroxymethyl-2-methylpyrimidine diphosphate + 4-Methyl-5-(2-phosphooxyethyl)thiazole <=> Diphosphate + Thiamin monophosphate (R03223, EC 2.5.1.3). Catalysed by thiamine-phosphate pyrophosphorylase: thiE.

Serine biosynthesis, glycerate-3P => serine (module M00020, complete in this genome)
1. 3-Phospho-D-glycerate <=> 3-Phosphonooxypyruvate. 3-Phospho-D-glycerate + NAD+ <=> 3-Phosphonooxypyruvate + NADH + H+ (R01513, EC 1.1.1.95). Catalysed by D-3-phosphoglycerate dehydrogenase / 2-oxoglutarate reductase: serA (ACE2AL_06725).
2. 3-Phosphonooxypyruvate <=> O-Phospho-L-serine. O-Phospho-L-serine + 2-Oxoglutarate <=> 3-Phosphonooxypyruvate + L-Glutamate (R04173, EC 2.6.1.52). Catalysed by phosphoserine aminotransferase: serC.
3. O-Phospho-L-serine <=> L-Serine. O-Phospho-L-serine + H2O <=> L-Serine + Orthophosphate (R00582, EC 3.1.3.3). Catalysed by phosphoserine phosphatase: serB (ACE2AL_03030).

Phenylalanine biosynthesis, chorismate => phenylpyruvate => phenylalanine (module M00024, complete in this genome)
1. Chorismate <=> Prephenate (R01715, EC 5.4.99.5). Catalysed by chorismate mutase / prephenate dehydratase: pheA (ACE2AL_04570); chorismate mutase / prephenate dehydrogenase: tyrA (ACE2AL_04560).
2. Prephenate <=> Phenylpyruvate. Prephenate <=> Phenylpyruvate + H2O + CO2 (R01373, EC 4.2.1.51). Catalysed by chorismate mutase / prephenate dehydratase: pheA.
3. Phenylpyruvate <=> L-Phenylalanine. L-Phenylalanine + 2-Oxoglutarate <=> Phenylpyruvate + L-Glutamate (R00694, EC 2.6.1.57). Catalysed by aromatic-amino-acid transaminase: ACE2AL_02530.

Tyrosine biosynthesis, chorismate => HPP => tyrosine (module M00025, complete in this genome)
1. Chorismate <=> Prephenate. Reaction R01715 (pheA, tyrA), as in step 1 of module M00024.
2. Prephenate <=> 3-(4-Hydroxyphenyl)pyruvate. Prephenate + NAD+ <=> 3-(4-Hydroxyphenyl)pyruvate + CO2 + NADH + H+ (R01728, EC 1.3.1.12). Catalysed by chorismate mutase / prephenate dehydrogenase: tyrA.
3. 3-(4-Hydroxyphenyl)pyruvate <=> L-Tyrosine. L-Tyrosine + 2-Oxoglutarate <=> 3-(4-Hydroxyphenyl)pyruvate + L-Glutamate (R00734, EC 2.6.1.57). Catalysed by aromatic-amino-acid transaminase: ACE2AL_02530.
